One subsystem of PJ (cumbof/muODE), a genome-scale metabolic model of an organism or community that the file does not name: 13 reactions and 2 genes.

reaction | equation | compartment | EC | gene rule | PMID
Adenosine aminohydrolase | H2O + H+ + Adenosine → NH3 + Inosine | cytosol | 3.5.4.4 | CP102285_1_2020 | -
inosine:phosphate alpha-D-ribosyltransferase | Phosphate + Inosine ⇌ Ribose 1-phosphate + HYXN | cytosol | 2.4.2.1 | CP102285_1_1739 or CP102285_1_2020 | -
Deoxyinosine:orthophosphate ribosyltransferase | Phosphate + Deoxyinosine ⇌ HYXN + deoxyribose-1-phosphate | cytosol | 2.4.2.1 | CP102285_1_1739 or CP102285_1_2020 | -
Deoxyguanosine:orthophosphate ribosyltransferase | Phosphate + Deoxyguanosine ⇌ Guanine + deoxyribose-1-phosphate | cytosol | 2.4.2.1 | CP102285_1_1739 or CP102285_1_2020 | -
guanosine:phosphate alpha-D-ribosyltransferase | Phosphate + Guanosine ⇌ Ribose 1-phosphate + Guanine | cytosol | 2.4.2.1 | CP102285_1_1739 or CP102285_1_2020 | -
Adenosine:phosphate alpha-D-ribosyltransferase | Phosphate + Adenosine ⇌ Adenine + Ribose 1-phosphate | cytosol | 2.4.2.1 | CP102285_1_1739 or CP102285_1_2020 | -
Deoxyadenosine:orthophosphate ribosyltransferase | Phosphate + Deoxyadenosine ⇌ Adenine + deoxyribose-1-phosphate | cytosol | 2.4.2.1 | CP102285_1_1739 or CP102285_1_2020 | -
deoxyuridine:orthophosphate 2-deoxy-D-ribosyltransferase | Phosphate + Deoxyuridine ⇌ Uracil + deoxyribose-1-phosphate | cytosol | 2.4.2.1 | CP102285_1_1739 or CP102285_1_2020 | -
purine-nucleoside:phosphate ribosyltransferase | Phosphate + Nebularine ⇌ Ribose 1-phosphate + Purine | cytosol | 2.4.2.1 | CP102285_1_1739 or CP102285_1_2020 | -
N-Ribosylnicotinamide:orthophosphate ribosyltransferase | Phosphate + N-Ribosylnicotinamide → H+ + Ribose 1-phosphate + Nicotinamide | cytosol | 2.4.2.1 | CP102285_1_1739 or CP102285_1_2020 | -
Nicotinate D-ribonucleoside:orthophosphate ribosyltransferase | Phosphate + Nicotinate D-ribonucleoside → H+ + Ribose 1-phosphate + Niacin | cytosol | 2.4.2.1 | CP102285_1_1739 or CP102285_1_2020 | -
Xanthosine:orthophosphate ribosyltransferase | Phosphate + Xanthosine → Ribose 1-phosphate + XAN | cytosol | 2.4.2.1 | CP102285_1_1739 or CP102285_1_2020 | -
Deoxyadenosine aminohydrolase | H2O + H+ + Deoxyadenosine → NH3 + Deoxyinosine | cytosol | 3.5.4.4 | CP102285_1_2020 | -

Genes: CP102285_1_2020, CP102285_1_1739

Subsystem: adenine and adenosine salvage V